Model Exported from COBRA Toolbox (emilpaulitz/PCM): MetaCyc:L-glutamate degradation IV
Organism: an organism or community that the file does not name
4 reactions.

1. L-glutamate 1-carboxy-lyase (4-aminobutanoate-forming) (R00261), EC 4.1.1.15
   Glutamate + H+, proton + 0.448643 prot_standard -> 4-Aminobutanoate + CO2, carbon dioxide  (chloroplast)
   Note: Evidence and GPR from Uniprot or BRENDA

2. 4-aminobutanoate:2-oxoglutarate aminotransferase (R01648), EC 2.6.1.19
   alpha-Ketoglutarate, 2-Oxoglutarate + H+, proton + 4-Aminobutanoate + 0.448643 prot_standard -> Glutamate + Succinate semialdehyde  (chloroplast)
   Note: Evidence and GPR from Uniprot or BRENDA

3. 4-aminobutanoate:2-oxoglutarate aminotransferase (reversible) (R01648_REV), EC 2.6.1.19
   Glutamate + Succinate semialdehyde + 0.448643 prot_standard -> alpha-Ketoglutarate, 2-Oxoglutarate + H+, proton + 4-Aminobutanoate  (chloroplast)
   Note: Evidence and GPR from Uniprot or BRENDA

4. succinate-semialdehyde:NAD+ oxidoreductase (R00713), EC 1.2.1.16, 1.2.1.24
   H2O, water + Succinate semialdehyde + NAD+ + 0.448643 prot_standard -> NADH + Succinate + H+, proton  (chloroplast)
   Note: Evidence and GPR from Uniprot or BRENDA